Fatty acid elongation in Listeria monocytogenes
Subsystem of 1639.993 (emmamglass/PATHGENN), a genome-scale metabolic model of Listeria monocytogenes. It holds 9 reactions and 3 genes.
The model file names no subsystems; reactions are grouped by the subsystem or pathway that their identifiers have in BiGG, VMH, KEGG or MetaCyc, so a group may be only a fragment of its pathway.
Identifiers like vbc:C5Q97_20690 are KEGG genes, often of other species, which seem to stand in for this genome's matching genes.

1. Palmitoyl-Coa Deacylase (rxn20503_c), EC 3.1.2.2, 3.1.2.22
   Palmitoyl-CoA + H2O => Palmitate + CoA + H+  (cytosol)
   Genes: vbc:C5Q97_20690

2. Enoyl-Coa Hydratase (C8:0) (rxn34729_c), EC 4.2.1.17, 4.2.1.74
   (S)-Hydroxyoctanoyl-CoA <=> (2E)-Octenoyl-CoA + H2O  (cytosol)
   Genes: dex:HWD60_13890

3. Enoyl-Coa Hydratase (C6:0) (rxn34728_c), EC 4.2.1.-, 4.2.1.17, 4.2.1.74
   (S)-Hydroxyhexanoyl-CoA <=> (2E)-Hexenoyl-CoA + H2O  (cytosol)
   Genes: dex:HWD60_13890

4. Enoyl-Coa Hydratase (C14:0) (rxn34732_c), EC 4.2.1.17, 4.2.1.74
   (S)-3-Hydroxytetradecanoyl-CoA <=> (2E)-Tetradecenoyl-CoA + H2O  (cytosol)
   Genes: dex:HWD60_13890

5. Enoyl-Coa Hydratase (C12:0) (rxn34731_c), EC 4.2.1.17, 4.2.1.74
   (S)-3-Hydroxydodecanoyl-CoA <=> (2E)-Dodecenoyl-CoA + H2O  (cytosol)
   Genes: dex:HWD60_13890

6. Enoyl-Coa Hydratase (C10:0) (rxn34730_c), EC 4.2.1.17, 4.2.1.74
   (S)-Hydroxydecanoyl-CoA <=> (2E)-Decenoyl-CoA + H2O  (cytosol)
   Genes: dex:HWD60_13890

7. (3S)-3-Hydroxyacyl-CoA hydro-lyase (rxn06216_c), EC 4.2.1.-, 4.2.1.134, 4.2.1.17
   (S)-3-Hydroxyacyl-CoA <=> trans-2-Enoyl-CoA + H2O  (cytosol)
   Genes: dex:HWD60_13890

8. Enoyl-Coa Hydratase (C16:0) (rxn34733_c), EC 4.2.1.17, 4.2.1.74
   (S)-3-Hydroxyhexadecanoyl-CoA <=> (2E)-Hexadecenoyl-CoA + H2O  (cytosol)
   Genes: dex:HWD60_13890

9. Acetyl-Coa C-Acyltransferase, Putative / 3-Ketoacyl-Coa Thiolase, Putative (rxn19980_c), EC 2.3.1.16, 2.3.1.9
   Acetyl-CoA + Butyryl-CoA <=> 3-Oxohexanoyl-CoA + CoA  (cytosol)
   Genes: lmt:LMRG_00866

Genes: vbc:C5Q97_20690, dex:HWD60_13890, lmt:LMRG_00866